Terpenoid backbone biosynthesis in uncultured Ruminococcus sp.
Subsystem of 165186.0 (lanl/friendlyNets), a genome-scale metabolic model of uncultured Ruminococcus sp.. It holds 15 reactions and 16 genes.
The model file names no subsystems; reactions are grouped by the subsystem or pathway that their identifiers have in BiGG, VMH, KEGG or MetaCyc, so a group may be only a fragment of its pathway.

reaction | equation | compartment | EC | gene rule | PMID
1-Deoxy-D-xylulose-5-phosphate isomeroreductase | 2-C-methyl-D-erythritol4-phosphate + NADP <=> 1-deoxy-D-xylulose5-phosphate + NADPH + H+ | cytosol | 1.1.1.267 | SCI72767.1 or SCI67113.1 | -
(R)-Mevalonate:NADP+ oxidoreductase (CoA acylating) | HMG-CoA + 2 NADPH + 2 H+ => Mevalonic acid + 2 NADP + CoA | cytosol | 1.1.1.34 | SCI16005.1 | -
1-hydroxy-2-methyl-2-(E)-butenyl 4-diphosphate reductase (dmpp) | 1-Hydroxy-2-methyl-2-butenyl 4-diphosphate + NADH + H+ => H2O + NAD + DMAPP | cytosol | 1.17.1.2 | SCI75911.1 or SCI85305.1 | -
Isopentenyl-diphosphate delta3-delta2-isomerase | Isopentenyldiphosphate <=> DMAPP | cytosol | 5.3.3.2 | SCI58395.1 | -
Dimethylallyl-diphosphate:isopentenyl-diphosphate | Isopentenyldiphosphate + DMAPP => PPi + H+ + Geranyldiphosphate | cytosol | 2.5.1.1 | - | -
Geranyl-diphosphate:isopentenyl-diphosphate geranyltrans-transferase | Geranyldiphosphate + Isopentenyldiphosphate => PPi + H+ + Farnesyldiphosphate | cytosol | 2.5.1.10 | SCI99081.1 or SCJ45726.1 | -
(2E,6E)-farnesyl-diphosphate:isopentenyl-diphosphate farnesyltranstransferase (adding 4 isopentenyl units) | 4 Isopentenyldiphosphate + Farnesyldiphosphate => 4 PPi + 4 H+ + all-trans-Heptaprenyl diphosphate | cytosol | 2.5.1.30 | SCJ39705.1 or SCJ48931.1 or SCI84682.1 | -
CTP: 2-C-Methyl-D-erythritol 4-phosphate cytidylyltransferase | CTP + 2-C-methyl-D-erythritol4-phosphate => PPi + 4--cytidine5-diphospho-2-C-methyl-D-erythritol | cytosol | 2.7.7.60 | SCJ11371.1 or SCI36661.1 | -
ATP:4-(Cytidine 5'-diphospho)-2-C-methyl-D-erythritol 2-phosphotransferase | 4--cytidine5-diphospho-2-C-methyl-D-erythritol + ATP => ADP + H+ + 2-phospho-4--cytidine5-diphospho-2-C-methyl-D-erythritol | cytosol | 2.7.1.148 | SCI98331.1 or SCI92592.1 | -
2-Phospho-4-(cytidine 5'-diphospho)-2-C-methyl-D-erythritol CMP-lyase (cyclizing) | 2-phospho-4--cytidine5-diphospho-2-C-methyl-D-erythritol <=> 2-C-methyl-D-erythritol2-4-cyclodiphosphate + CMP | cytosol | 4.6.1.12 | SCI82498.1 or SCJ11371.1 | -
isopentenyl-diphosphate:NAD(P)+ oxidoreductase | NADPH + H+ + 1-Hydroxy-2-methyl-2-butenyl 4-diphosphate => H2O + NADP + Isopentenyldiphosphate | cytosol | 1.17.1.2 | SCI75911.1 or SCI85305.1 | -
(2E,6E)-farnesyl-diphosphate:isopentenyl-diphosphate cistransferase (adding 8 isopentenyl units) | 7 Isopentenyldiphosphate + trans,trans,cis-Geranylgeranyl diphosphate => 7 PPi + 7 H+ + Bactoprenyl diphosphate | cytosol | 2.5.1.31 | - | -
isopentenyl phosphate kinase | ATP + H+ + Isopentenyl phosphate => ADP + Isopentenyldiphosphate | cytosol | 2.7.4.-, 2.7.4.26 | - | -
S-Adenosyl-L-methionine:protein-C-terminal-S-farnesyl-L-cysteine O-methyltransferase | Protein C-terminal S-farnesyl-L-cysteine methyl ester + S-Adenosyl-homocysteine => Protein C-terminal S-farnesyl-L-cysteine + S-Adenosyl-L-methionine | cytosol | 2.1.1.100 | - | -
prenylcycteine methylesterase | H+ + Methanol + Protein C-terminal S-farnesyl-L-cysteine => H2O + Protein C-terminal S-farnesyl-L-cysteine methyl ester | cytosol | 3.1.1.- | - | -